De Novo Triacylglycerol Biosynthesis TG(22:0/8:0/i-17:0) (SMP0036327, PW037229)

Organism: Homo sapiens
Category: Metabolic

Description:
A triglyceride (TG, triacylglycerol, TAG, or triacylglyceride) is an ester derived from glycerol and three fatty acids. Triglycerides are the main constituents of body fat in humans and other animals, as well as vegetable fat. They are also present in the blood to enable the bidirectional transference of adipose fat and blood glucose from the liver, and are a major component of human skin oils. (Wikipedia) De novo biosynthesis of triglycerides is also known as the phosphatidic acid pathway, and it is mainly associated with the liver and adipose tissue. All membrane-localized enzymes are coloured dark green in the image. First, dihydroxyacetone phosphate (or glycerone phosphate) from glycolysis is used by the cytosolic enzyme glycerol-3-phosphate dehydrogenase [NAD(+)] to synthesize sn-glycerol 3-phosphate. Second, the mitochondrial outer membrane enzyme glycerol-3-phosphate acyltransferase esterifies an acyl-group to the sn-1 position of sn-glycerol 3-phosphate to form 1-acyl-sn-glycerol 3-phosphate (lysophosphatidic acid or LPA). The next three steps are localized to the endoplasmic reticulum membrane. The enzyme 1-acyl-sn-glycerol-3-phosphate acyltransferase converts LPA into phosphatidic acid (1,2-diacyl-sn-glycerol 3-phosphate) by esterifying an acyl-group to the sn-2 position of the glycerol backbone. Next, magnesium-dependent phosphatidate phosphatase catalyzes the conversion of phosphatidic acid into diacylglycerol. Last, the enzyme diacylglycerol O-acyltransferase synthesizes triacylglycerol from diacylglycerol and a fatty acyl-CoA.

Proteins:
Glycerol-3-phosphate acyltransferase 1, mitochondrial (GPAM, Q9HCL2); Glycerol-3-phosphate dehydrogenase [NAD(+)], cytoplasmic (GPD1, P21695); 1-acyl-sn-glycerol-3-phosphate acyltransferase alpha (AGPAT1, Q99943); Diacylglycerol O-acyltransferase 1 (DGAT1, O75907); Phosphatidate phosphatase LPIN1 (LPIN1, Q14693)

Metabolites:
Coenzyme A; DG(22:0/8:0/0:0); Dihydroxyacetone phosphate; Docosanoyl-CoA; Glycerol 3-phosphate; Hydrogen Ion; Isoheptadecanoyl-CoA; LPA(22:0/0:0); NAD; NADH; Octanoyl-CoA; PA(22:0/8:0); Phosphate; TG(22:0/8:0/i-17:0); Water

Reactions:
1. NADH + Dihydroxyacetone phosphate + Hydrogen Ion => NAD + Glycerol 3-phosphate; catalysed by Glycerol-3-phosphate dehydrogenase [NAD(+)], cytoplasmic (GPD1)
2. Docosanoyl-CoA + Glycerol 3-phosphate => Coenzyme A + LPA(22:0/0:0); catalysed by Glycerol-3-phosphate acyltransferase 1, mitochondrial (GPAM)
3. Octanoyl-CoA + LPA(22:0/0:0) => Coenzyme A + PA(22:0/8:0); catalysed by 1-acyl-sn-glycerol-3-phosphate acyltransferase alpha (AGPAT1)
4. Water + PA(22:0/8:0) => DG(22:0/8:0/0:0) + Phosphate; catalysed by Phosphatidate phosphatase LPIN1 (LPIN1)
5. DG(22:0/8:0/0:0) + Isoheptadecanoyl-CoA => Coenzyme A + TG(22:0/8:0/i-17:0); catalysed by Diacylglycerol O-acyltransferase 1 (DGAT1)

Linked pathways:
Glycolysis via Dihydroxyacetone phosphate

References:
PMID 18238778, PMID 21873652, PMID 16214399, PMID 8944226, PMID 24549054, PMID 7772607, PMID 14702039, PMID 17974005